Enterococcus faecalis (RamanLab/Metabolic-Modelling-of-the-ISS-Microbiome): Inositol phosphate metabolism
Organism: Enterococcus faecalis
5 reactions and 4 genes.
The model file names no subsystems; reactions are grouped by the subsystem or pathway that their identifiers have in BiGG, VMH, KEGG or MetaCyc, so a group may be only a fragment of its pathway.

reaction | equation | compartment | EC | gene rule | PMID
rxn00881_c0: 1D-myo-Inositol 1-phosphate phosphohydrolase | H2O + Inositol 1-phosphate → Phosphate + L-Inositol | cytosol | 3.1.3.25 | EA81_RS08785 | -
rxn03023_c0: ATP:5-dehydro-2-deoxy-D-gluconate 6-phosphotransferase | ATP + 5-Dehydro-2-deoxy-D-gluconate → ADP + H+ + DKHP | cytosol | 2.7.1.92 | EA81_RS08265 | -
rxn12146_c0: 5-Deoxy-glucuranate isomerase | 5-Deoxy glucuronic acid ⇌ DKH | cytosol | 5.3.1.- | EA81_RS08255 | -
rxn00882_c0: 1D-myo-Inositol 4-phosphate phosphohydrolase | H2O + Inositol 4-phosphate → Phosphate + L-Inositol | cytosol | 3.1.3.25 | EA81_RS08785 | -
rxn02007_c0: 2,4,6/3,5-Pentahydroxycyclohexanone hydro-lyase | 2-Inosose → H2O + DKDI | cytosol | 4.2.1.44 | EA81_RS08235 | -